Path2Models BMID000000141137: Aflatoxin biosynthesis
Organism: Thermodesulfovibrio yellowstonii (strain ATCC 51303 / DSM 11347 / YP87)
1 reaction and 4 genes.
The model assigns no subsystems; reactions are grouped by the KEGG pathway of their KEGG reaction, so a group may be only a fragment of its pathway. Arrows are two-way because the pipeline did not curate directions.

1. Acetyl-CoA:carbon-dioxide ligase (ADP-forming) (MNXR358_i), EC 6.4.1.2
   H(+) + malonyl-CoA(5-) + ADP + phosphate <=> acetyl-CoA(4-) + ATP + bicarbonate  (intracellular)
   Genes: THEYE_RS01575 or accC or accB or accD
   KEGG R00742

Genes: THEYE_RS01575, accC, accB, accD